Thiamine metabolism in Neisseria meningitidis serogroup B (strain G2136)
Subsystem of Path2Models BMID000000142506, a genome-scale metabolic model of Neisseria meningitidis serogroup B (strain G2136). It holds 9 reactions and 7 genes.
The model assigns no subsystems; reactions are grouped by the KEGG pathway of their KEGG reaction, so a group may be only a fragment of its pathway. Arrows are two-way because the pipeline did not curate directions.

1. glycine oxidase (MNXR17317_i), EC 1.4.3.19
   2-iminoacetate <-> glycine  (intracellular)
   Genes: NMBG2136_1969
   KEGG R07463

2. L-cysteine:[ThiI] sulfurtransferase (MNXR48815_i), EC 2.8.1.7
   L-cysteine zwitterion + [Enzyme]-cysteine <-> L-alanine zwitterion + [Enzyme]-S-sulfanylcysteine  (intracellular)
   Genes: NMBG2136_1278
   KEGG R07460

3. ATP:4-amino-2-methyl-5-phosphomethylpyrimidine phosphotransferase (MNXR55840_i), EC 2.7.4.7
   2-Methyl-4-amino-5-hydroxymethylpyrimidine diphosphate + ADP <-> ATP + 4-amino-2-methyl-5-phosphonatomethylpyrimidine(2-)  (intracellular)
   Genes: NMBG2136_1496
   KEGG R04509

4. ATP:4-amino-5-hydroxymethyl-2-methylpyrimidine 5-phosphotransferase (MNXR2985_i), EC 2.7.1.49
   H(+) + ADP + 4-amino-2-methyl-5-phosphonatomethylpyrimidine(2-) <-> ATP + 4-amino-5-hydroxymethyl-2-methylpyrimidine  (intracellular)
   Genes: NMBG2136_1496
   KEGG R03471

5. R03472 (MNXR15334_i)
   4-amino-5-hydroxymethyl-2-methylpyrimidine <-> 5-amino-1-(5-phosphonato-D-ribosyl)imidazol-3-ium  (intracellular)
   Genes: NMBG2136_1941
   KEGG R03472

6. 2-methyl-4-amino-5-hydroxymethylpyrimidine-diphosphate:4-methyl-5-(2-phosphoethyl)-thiazole 2-methyl-4-aminopyridine-5-methenyltransferase (MNXR55960_i), EC 2.5.1.3
   H(+) + 2-Methyl-4-amino-5-hydroxymethylpyrimidine diphosphate + 4-methyl-5-(2-phosphonatooxyethyl)thiazole(2-) <-> diphosphate(3-) + thiamine(1+) monophosphate(2-)  (intracellular)
   Genes: NMBG2136_1970
   KEGG R03223

7. ATP:thiamin-phosphate phosphotransferase (MNXR55959_i), EC 2.7.4.16
   ATP + thiamine(1+) monophosphate(2-) <-> ADP + Thiamine diphosphate  (intracellular)
   Genes: NMBG2136_1718
   KEGG R00617

8. Thiamin diphosphate phosphohydrolase (MNXR55934_i), EC 3.6.1.15
   H2O + Thiamine diphosphate <-> H(+) + thiamine(1+) monophosphate(2-) + phosphate  (intracellular)
   Genes: NMBG2136_1718
   KEGG R00615

9. 1-Deoxy-D-xylulose-5-phosphate pyruvate-lyase (carboxylating) (MNXR1819_i), EC 2.2.1.7
   H(+) + pyruvate + D-glyceraldehyde 3-phosphate <-> CO(2) + 1-deoxy-D-xylulose 5-phosphate(2-)  (intracellular)
   Genes: NMBG2136_0353
   KEGG R05636

Genes: NMBG2136_1718, NMBG2136_1969, NMBG2136_1278, NMBG2136_1941, NMBG2136_1496, NMBG2136_1970, NMBG2136_0353